Benzoate degradation in Streptococcus agalactiae CNCTC 10/84
Subsystem of 1427374.3 (emmamglass/PATHGENN), a genome-scale metabolic model of Streptococcus agalactiae CNCTC 10/84. It holds 7 reactions and 7 genes.
The model file names no subsystems; reactions are grouped by the subsystem or pathway that their identifiers have in BiGG, VMH, KEGG or MetaCyc, so a group may be only a fragment of its pathway.
Identifiers like byl:A4V09_10745 are KEGG genes, often of other species, which seem to stand in for this genome's matching genes.

reaction | equation | compartment | EC | gene rule | PMID
rxn02483_c: 4-Carboxymuconolactone carboxy-lyase | 4-Carboxymuconolactone + H+ → 3-oxoadipate-enol-lactone + CO2 | cytosol | 4.1.1.44 | byl:A4V09_10745 or sag:SAG0425 | -
rxn02144_c: 4-Carboxymethylbut-3-en-4-olide enol-lactonohydrolase | 3-oxoadipate-enol-lactone + H2O ⇌ 3-Oxoadipate + H+ | cytosol | 3.1.1.24 | pig:EGT29_27580 | -
rxn00587_c: Catechol:oxygen 2,3-oxidoreductase(decyclizing) | Catechol + O2 → 2-Hydroxymuconic semialdehyde + H+ | cytosol | 1.13.11.2 | emu:EMQU_2386 or sagn:W903_1984 | -
rxn07602_c: 2,3-dihydroxybenzenesulfonate 2,3-dioxygenase | 3-Sulfocatechol + H2O + O2 → 2-Hydroxymuconate + 2 H+ + Sulfite | cytosol | 1.13.11.2 | emu:EMQU_2386 or sagn:W903_1984 | -
rxn02788_c: 4-oxalocrotonate tautomerase | 2-Hydroxymuconate ⇌ 4-Oxalocrotonate | cytosol | 5.3.2.-, 5.3.2.6 | sag:SAG1079 | -
rxn03897_c: benzoate 1,2-dioxygenase | NADH + O2 + H+ + Benzoate → cis-1,2-dihydroxybenzoate + NAD | cytosol | 1.14.12.10 | sfd:USDA257_c54430 | -
rxn03898_c: rxn03898 | NADPH + O2 + H+ + Benzoate → NADP + cis-1,2-dihydroxybenzoate | cytosol | 1.14.12.10 | sfd:USDA257_c54430 | -

Genes: byl:A4V09_10745, sag:SAG0425, emu:EMQU_2386, sagn:W903_1984, sfd:USDA257_c54430, pig:EGT29_27580, sag:SAG1079